One subsystem of AGORA2 Escherichia coli P0304777 2, a genome-scale metabolic model of Escherichia coli P0304777 2, version 2.01: 13 reactions and 12 genes.

- N6-(1,2-Dicarboxyethyl)-AMP <=> AMP + Fumarate in the cytosol. adenylsuccinate lyase (EC 4.3.2.2), encoded by ECP03047772_RS07360.
- (S)-2-[5-Amino-1-(5-phospho-D-ribosyl)imidazole-4-carboxamido]succinate <=> 5-Amino-1-(5-Phospho-D-ribosyl)imidazole-4-carboxamide + Fumarate in the cytosol. adenylosuccinate lyase (EC 4.3.2.2), encoded by ECP03047772_RS07360.
- 10-Formyltetrahydrofolate + 5-Amino-1-(5-Phospho-D-ribosyl)imidazole-4-carboxamide <=> 5-Formamido-1-(5-phospho-D-ribosyl)imidazole-4-carboxamide + 5,6,7,8-Tetrahydrofolate in the cytosol. Phosphoribosylaminoimidazolecarboxamide Formyltransferase (EC 2.1.2.3), encoded by 1116164.3.4611_12.peg.
- H2O + IMP <=> 5-Formamido-1-(5-phospho-D-ribosyl)imidazole-4-carboxamide in the cytosol. IMP Cyclohydrolase (EC 2.1.2.3, 3.5.4.10), encoded by 1116164.3.4611_12.peg.
- L-glutamine + H2O + 5-Phospho-alpha-D-ribose 1-diphosphate => L-glutamate + Diphosphate + 5-Phospho-beta-D-ribosylamine in the cytosol. Glutamine Phosphoribosyldiphosphate Amidotransferase (EC 2.4.2.14), encoded by 1116164.3.2726.peg.
- ATP + Glycine + 5-Phospho-beta-D-ribosylamine => ADP + N1-(5-Phospho-D-ribosyl)glycinamide + H+ + phosphate in the cytosol. phosphoribosylglycinamide synthetase (EC 6.3.4.13), encoded by 1116164.3.4610.peg.
- 10-Formyltetrahydrofolate + N1-(5-Phospho-D-ribosyl)glycinamide => N2-Formyl-N1-(5-phospho-D-ribosyl)glycinamide + H+ + 5,6,7,8-Tetrahydrofolate in the cytosol. phosphoribosylglycinamide formyltransferase, irreversible (EC 2.1.2.2), encoded by 1116164.3.2152_4.peg or 1116164.3.2936_3.peg.
- ATP + N2-Formyl-N1-(5-phospho-D-ribosyl)glycinamide + L-glutamine + H2O => ADP + 2-(Formamido)-N1-(5-phospho-D-ribosyl)acetamidine + L-glutamate + H+ + phosphate in the cytosol. Phosphoribosylformylglycinamidine Synthase (EC 6.3.5.3), encoded by 1116164.3.2997_5_6.peg or 1116164.3.2997_5_6.peg.
- ATP + 2-(Formamido)-N1-(5-phospho-D-ribosyl)acetamidine => ADP + 5-amino-1-(5-phospho-D-ribosyl)imidazole + 2 H+ + phosphate in the cytosol. phosphoribosylaminoimidazole synthase (EC 6.3.3.1), encoded by 1116164.3.2935_8.peg.
- 5-amino-1-(5-phospho-D-ribosyl)imidazole + ATP + Bicarbonate => 5-amino-1-(5-phospho-D-ribosyl)imidazole-4-carboxylate + ADP + H+ + phosphate in the cytosol. Phosphoribosylaminoimidazole carboxylase (EC 4.1.1.21), encoded by 1116164.3.2436_9.peg.
- 5-amino-1-(5-phospho-D-ribosyl)imidazole-4-carboxylate + L-aspartate + ATP => (S)-2-[5-Amino-1-(5-phospho-D-ribosyl)imidazole-4-carboxamido]succinate + ADP + H+ + phosphate in the cytosol. phosphoribosylaminoimidazolesuccinocarboxamide synthase (EC 6.3.2.6), encoded by 1116164.3.2909_10.peg.
- ATP + Formate + N1-(5-Phospho-D-ribosyl)glycinamide => ADP + N2-Formyl-N1-(5-phospho-D-ribosyl)glycinamide + H+ + phosphate in the cytosol. GAR transformylase-T (EC 2.1.2.-), encoded by ECP03047772_RS11160.
- ATP + Inosine => ADP + H+ + IMP in the cytosol. Insosine Kinase (EC 2.7.1.73), encoded by ECP03047772_RS12455.

Genes: ECP03047772_RS07360, 1116164.3.4611_12.peg, 1116164.3.2436_9.peg, 1116164.3.2152_4.peg, 1116164.3.2936_3.peg, ECP03047772_RS11160, 1116164.3.2726.peg, ECP03047772_RS12455, 1116164.3.4610.peg, 1116164.3.2935_8.peg, 1116164.3.2909_10.peg, 1116164.3.2997_5_6.peg

Subsystem: Purine synthesis